One subsystem of iDK1463 (sys-bio/antimony), a genome-scale metabolic model of an organism or community that the file does not name: 57 reactions and 17 genes.
The model file names no subsystems; reactions are grouped by the subsystem or pathway that their identifiers have in BiGG, VMH, KEGG or MetaCyc, so a group may be only a fragment of its pathway.

- FAD + Stearoyl-CoA (n-C18:0CoA) ⇌ FADH2 + Trans-Octadec-2-enoyl-CoA in the cytosol. Acyl-CoA dehydrogenase (octadecanoyl-CoA), encoded by fadE [ECOLIN_RS01745].
- (S)-3-Hydroxyoctadecanoyl-CoA ⇌ Trans-Octadec-2-enoyl-CoA + H2O in the cytosol. 3-hydroxyacyl-CoA dehydratase (3-hydroxyoctadecanoyl-CoA) (EC 4.2.1.134, 4.2.1.17), encoded by fadJ [ECOLIN_RS13550] or fadB [ECOLIN_RS25970].
- Octadecenoyl-CoA (n-C18:1CoA) ⇌ Trans-Octadec-2-enoyl-CoA in the cytosol. 3-cis-2-trans-enoyl-CoA isomerase (EC 5.3.3.8), encoded by fadB [ECOLIN_RS25970].
- Octadecenoyl-CoA (n-C18:1CoA) ⇌ Trans-Octadec-2-enoyl-CoA in the cytosol. 3-cis-2-trans-enoyl-CoA isomerase (EC 5.3.3.8), encoded by fadB [ECOLIN_RS25970].
- Dodecanoyl-CoA (n-C12:0CoA) + FAD ⇌ Trans-Dodec-2-enoyl-CoA + FADH2 in the cytosol. Acyl-CoA dehydrogenase (dodecanoyl-CoA) (EC 1.3.99.3, 1.3.99.-, 1.3.3.6, 1.3.8.8, 1.3.8.7), encoded by fadE [ECOLIN_RS01745].
- (S)-3-Hydroxydodecanoyl-CoA ⇌ Trans-Dodec-2-enoyl-CoA + H2O in the cytosol. 3-hydroxyacyl-CoA dehydratase (3-hydroxydodecanoyl-CoA) (EC 4.2.1.17, 4.2.1.74), encoded by fadJ [ECOLIN_RS13550] or fadB [ECOLIN_RS25970].
- FAD + Octanoyl-CoA (n-C8:0CoA) ⇌ FADH2 + Trans-Oct-2-enoyl-CoA in the cytosol. Acyl-CoA dehydrogenase (octanoyl-CoA) (EC 1.3.99.3, 1.3.99.-, 1.3.3.6, 1.3.8.8, 1.3.8.7), encoded by fadE [ECOLIN_RS01745].
- (S)-3-Hydroxyoctanoyl-CoA ⇌ Trans-Oct-2-enoyl-CoA + H2O in the cytosol. 3-hydroxyacyl-CoA dehydratase (3-hydroxyoctanoyl-CoA) (EC 4.2.1.17, 4.2.1.74), encoded by fadJ [ECOLIN_RS13550] or fadB [ECOLIN_RS25970].
- FAD + Hexanoyl-CoA (n-C6:0CoA) ⇌ FADH2 + Trans-Hex-2-enoyl-CoA in the cytosol. Acyl-CoA dehydrogenase (hexanoyl-CoA) (EC 1.3.99.3), encoded by fadE [ECOLIN_RS01745].
- (S)-3-Hydroxyhexanoyl-CoA ⇌ Trans-Hex-2-enoyl-CoA + H2O in the cytosol. 3-hydroxyacyl-CoA dehydratase (3-hydroxyhexanoyl-CoA) (EC 4.2.1.17, 4.2.1.74), encoded by fadJ [ECOLIN_RS13550] or fadB [ECOLIN_RS25970].
- Decanoyl-CoA (n-C10:0CoA) + FAD ⇌ Trans-Dec-2-enoyl-CoA + FADH2 in the cytosol. Acyl-CoA dehydrogenase (decanoyl-CoA) (EC 1.3.99.3), encoded by fadE [ECOLIN_RS01745].
- (S)-3-Hydroxydecanoyl-CoA ⇌ Trans-Dec-2-enoyl-CoA + H2O in the cytosol. 3-hydroxyacyl-CoA dehydratase (3-hydroxydecanoyl-CoA) (EC 4.2.1.17, 4.2.1.74), encoded by fadJ [ECOLIN_RS13550] or fadB [ECOLIN_RS25970].
- FAD + Tetradecanoyl-CoA (n-C14:0CoA) ⇌ FADH2 + Trans-Tetradec-2-enoyl-CoA in the cytosol. Acyl-CoA dehydrogenase (tetradecanoyl-CoA) (EC 1.3.99.3, 1.3.8.9, 1.3.99.-, 1.3.3.6, 1.3.8.8, 1.3.8.7), encoded by fadE [ECOLIN_RS01745].
- (S)-3-Hydroxytetradecanoyl-CoA ⇌ Trans-Tetradec-2-enoyl-CoA + H2O in the cytosol. 3-hydroxyacyl-CoA dehydratase (3-hydroxytetradecanoyl-CoA) (EC 4.2.1.17, 4.2.1.74), encoded by fadJ [ECOLIN_RS13550] or fadB [ECOLIN_RS25970].
- Tetradecenoyl-CoA (n-C14:1CoA) ⇌ Trans-Tetradec-2-enoyl-CoA in the cytosol. 3-cis-2-trans-enoyl-CoA isomerase (EC 5.3.3.8), encoded by fadB [ECOLIN_RS25970].
- Tetradecenoyl-CoA (n-C14:1CoA) ⇌ Trans-Tetradec-2-enoyl-CoA in the cytosol. 3-cis-2-trans-enoyl-CoA isomerase (EC 5.3.3.8), encoded by fadB [ECOLIN_RS25970].
- Hexadecenoyl-CoA (n-C16:1CoA) ⇌ Trans-Hexadec-2-enoyl-CoA in the cytosol. 3-cis-2-trans-enoyl-CoA isomerase (EC 5.3.3.8), encoded by fadB [ECOLIN_RS25970].
- (S)-3-Hydroxyhexadecanoyl-CoA ⇌ Trans-Hexadec-2-enoyl-CoA + H2O in the cytosol. 3-hydroxyacyl-CoA dehydratase (3-hydroxyhexadecanoyl-CoA) (EC 4.2.1.17, 4.2.1.74), encoded by fadJ [ECOLIN_RS13550] or fadB [ECOLIN_RS25970].
- FAD + Palmitoyl-CoA (n-C16:0CoA) ⇌ FADH2 + Trans-Hexadec-2-enoyl-CoA in the cytosol. Acyl-CoA dehydrogenase (hexadecanoyl-CoA) (EC 1.3.99.3, 1.3.8.9, 1.3.99.-, 1.3.3.6, 1.3.8.8, 1.3.8.7), encoded by fadE [ECOLIN_RS01745].
- Hexadecenoyl-CoA (n-C16:1CoA) ⇌ Trans-Hexadec-2-enoyl-CoA in the cytosol. 3-cis-2-trans-enoyl-CoA isomerase (EC 5.3.3.8), encoded by fadB [ECOLIN_RS25970].
- Octadecenoyl-CoA (n-C18:1CoA) → Trans-Octadec-2-enoyl-CoA in the cytosol. 3-cis-2-trans-enoyl-CoA isomerase (EC 5.3.3.8), encoded by fadB [ECOLIN_RS25970].
- Hexadecenoyl-CoA (n-C16:1CoA) → Trans-Hexadec-2-enoyl-CoA in the cytosol. 3-cis-2-trans-enoyl-CoA isomerase (EC 5.3.3.8), encoded by fadB [ECOLIN_RS25970].
- Tetradecenoyl-CoA (n-C14:1CoA) → Trans-Tetradec-2-enoyl-CoA in the cytosol. 3-cis-2-trans-enoyl-CoA isomerase (EC 5.3.3.8), encoded by fadB [ECOLIN_RS25970].
- Acetyl-CoA + ATP + Bicarbonate → Malonyl CoA + ADP + H+ + Phosphate in the cytosol. Acetyl-CoA carboxylase (EC 6.4.1.2), encoded by accD [ECOLIN_RS13425] and accB [ECOLIN_RS18660] and accC [ECOLIN_RS26055] and accA [ECOLIN_RS01005].
- Acyl carrier protein + Malonyl CoA ⇌ CoA + Malonyl-[acyl-carrier protein] in the cytosol. Malonyl-CoA-ACP transacylase (EC 2.3.1.85, 2.3.1.86, 2.3.1.0, 2.3.1.39, 2.3.1.-), encoded by acpP [ECOLIN_RS06320] and fabD [ECOLIN_RS06310].
- Acetyl-ACP + Malonyl-[acyl-carrier protein] + H+ → Acyl carrier protein + Acetoacetyl-ACP + CO2 in the cytosol. Beta-ketoacyl-ACP synthase (EC 2.3.1.180, 2.3.1.85, 2.3.1.86, 2.3.1.179, 2.3.1.-, 2.3.1.41), encoded by fabB [ECOLIN_RS13460] or fabF [ECOLIN_RS06325].
- Acyl carrier protein + Acetyl-CoA ⇌ Acetyl-ACP + CoA in the cytosol. Acetyl-CoA ACP transacylase (EC 2.3.1.180, 2.3.1.85, 2.3.1.86, 2.3.1.179, 2.3.1.-, 2.3.1.38, 2.3.1.41), encoded by acpP [ECOLIN_RS06320] and fabH [ECOLIN_RS06305].
- H+ + Malonyl-[acyl-carrier protein] → Acetyl-ACP + CO2 in the cytosol. Malonyl-ACP decarboxylase (EC 4.1.1.87), encoded by fabB [ECOLIN_RS13460].
- Acetyl-CoA + H+ + Malonyl-[acyl-carrier protein] → Acetoacetyl-ACP + CO2 + CoA in the cytosol. Beta-ketoacyl-ACP synthase (2) (EC 2.3.1.180), encoded by fabH [ECOLIN_RS06305].
- 3-Oxotetradecanoyl-CoA + H+ + NADH ⇌ (S)-3-Hydroxytetradecanoyl-CoA + NAD+ in the cytosol. 3-hydroxyacyl-CoA dehydrogenase (3-oxotetradecanoyl-CoA) (EC 1.1.1.35, 1.1.1.211), encoded by fadB [ECOLIN_RS25970] or fadJ [ECOLIN_RS13550].
- (S)-3-Hydroxytetradecanoyl-CoA + NAD+ → 3-Oxotetradecanoyl-CoA + H+ + NADH in the cytosol. 3-hydroxyacyl-CoA dehydrogenase (3-oxotetradecanoyl-CoA) (EC 1.1.1.35, 1.1.1.211), encoded by fadB [ECOLIN_RS25970] or fadJ [ECOLIN_RS13550].
- Dodecanoyl-CoA (n-C12:0CoA) + Acetyl-CoA ⇌ 3-Oxotetradecanoyl-CoA + CoA in the cytosol. Acetyl-CoA C-acyltransferase (dodecanoyl-CoA) (r) (EC 2.3.1.9, 2.3.1.16), encoded by fadI [ECOLIN_RS13555] or fadA [ECOLIN_RS22165].
- (S)-3-Hydroxybutanoyl-CoA ⇌ Crotonoyl-CoA + H2O in the cytosol. 3-hydroxyacyl-CoA dehydratase (3-hydroxybutanoyl-CoA) (EC 4.2.1.150, 4.2.1.17, 4.2.1.55), encoded by fadJ [ECOLIN_RS13550] or fadB [ECOLIN_RS25970].
- Crotonoyl-CoA + FADH2 → Butanoyl-CoA + FAD in the cytosol. Acyl-CoA dehydrogenase (butanoyl-CoA), encoded by ydiO [ECOLIN_RS09470].
- Acetyl-CoA + Butanoyl-CoA ⇌ 3-Oxohexanoyl-CoA + CoA in the cytosol. Acetyl-CoA C-acyltransferase (butanoyl-CoA) (r) (EC 2.3.1.9, 2.3.1.16), encoded by fadI [ECOLIN_RS13555] or fadA [ECOLIN_RS22165].
- 3-Oxohexanoyl-CoA + H+ + NADH ⇌ (S)-3-Hydroxyhexanoyl-CoA + NAD+ in the cytosol. 3-hydroxyacyl-CoA dehydrogenase (3-oxohexanoyl-CoA) (EC 1.1.1.35, 1.1.1.211), encoded by fadB [ECOLIN_RS25970] or fadJ [ECOLIN_RS13550].
- (S)-3-Hydroxyhexanoyl-CoA + NAD+ → 3-Oxohexanoyl-CoA + H+ + NADH in the cytosol. 3-hydroxyacyl-CoA dehydrogenase (3-oxohexanoyl-CoA) (EC 1.1.1.35, 1.1.1.211), encoded by fadB [ECOLIN_RS25970] or fadJ [ECOLIN_RS13550].
- Butanoyl-CoA + FAD → Crotonoyl-CoA + FADH2 in the cytosol. Acyl-CoA dehydrogenase (butanoyl-CoA) (EC 1.3.99.3, 1.3.8.1, 1.3.99.-, 1.3.3.6, 1.3.8.7), encoded by fadE [ECOLIN_RS01745].
- 3-Oxodecanoyl-CoA + H+ + NADH ⇌ (S)-3-Hydroxydecanoyl-CoA + NAD+ in the cytosol. 3-hydroxyacyl-CoA dehydrogenase (3-oxodecanoyl-CoA) (EC 1.1.1.35, 1.1.1.211), encoded by fadB [ECOLIN_RS25970] or fadJ [ECOLIN_RS13550].
- (S)-3-Hydroxydecanoyl-CoA + NAD+ → 3-Oxodecanoyl-CoA + H+ + NADH in the cytosol. 3-hydroxyacyl-CoA dehydrogenase (3-oxodecanoyl-CoA) (EC 1.1.1.35, 1.1.1.211), encoded by fadB [ECOLIN_RS25970] or fadJ [ECOLIN_RS13550].
- Octanoyl-CoA (n-C8:0CoA) + Acetyl-CoA ⇌ 3-Oxodecanoyl-CoA + CoA in the cytosol. Acetyl-CoA C-acyltransferase (octanoyl-CoA) (r) (EC 2.3.1.9, 2.3.1.16), encoded by fadI [ECOLIN_RS13555] or fadA [ECOLIN_RS22165].
- 3-Oxododecanoyl-CoA + H+ + NADH ⇌ (S)-3-Hydroxydodecanoyl-CoA + NAD+ in the cytosol. 3-hydroxyacyl-CoA dehydrogenase (3-oxododecanoyl-CoA) (EC 1.1.1.35, 1.1.1.211), encoded by fadB [ECOLIN_RS25970] or fadJ [ECOLIN_RS13550].
- (S)-3-Hydroxydodecanoyl-CoA + NAD+ → 3-Oxododecanoyl-CoA + H+ + NADH in the cytosol. 3-hydroxyacyl-CoA dehydrogenase (3-oxododecanoyl-CoA) (EC 1.1.1.35, 1.1.1.211), encoded by fadB [ECOLIN_RS25970] or fadJ [ECOLIN_RS13550].
- Decanoyl-CoA (n-C10:0CoA) + Acetyl-CoA ⇌ 3-Oxododecanoyl-CoA + CoA in the cytosol. Acetyl-CoA C-acyltransferase (decanoyl-CoA) (r) (EC 2.3.1.9), encoded by fadA [ECOLIN_RS22165] or fadI [ECOLIN_RS13555].
- 3-Oxohexadecanoyl-CoA + H+ + NADH ⇌ (S)-3-Hydroxyhexadecanoyl-CoA + NAD+ in the cytosol. 3-hydroxyacyl-CoA dehydrogenase (3-oxohexadecanoyl-CoA) (EC 1.1.1.35, 1.1.1.211), encoded by fadJ [ECOLIN_RS13550] or fadB [ECOLIN_RS25970].
- (S)-3-Hydroxyhexadecanoyl-CoA + NAD+ → 3-Oxohexadecanoyl-CoA + H+ + NADH in the cytosol. 3-hydroxyacyl-CoA dehydrogenase (3-oxohexadecanoyl-CoA) (EC 1.1.1.35, 1.1.1.211), encoded by fadB [ECOLIN_RS25970] or fadJ [ECOLIN_RS13550].
- Tetradecanoyl-CoA (n-C14:0CoA) + Acetyl-CoA ⇌ 3-Oxohexadecanoyl-CoA + CoA in the cytosol. Acetyl-CoA C-acyltransferase (tetradecanoyl-CoA) (r) (EC 2.3.1.9, 2.3.1.16, 2.3.1.155), encoded by fadI [ECOLIN_RS13555] or fadA [ECOLIN_RS22165].
- Hexanoyl-CoA (n-C6:0CoA) + Acetyl-CoA ⇌ 3-Oxooctanoyl-CoA + CoA in the cytosol. Acetyl-CoA C-acyltransferase (hexanoyl-CoA) (r) (EC 2.3.1.9), encoded by fadI [ECOLIN_RS13555] or fadA [ECOLIN_RS22165].
- 3-Oxooctanoyl-CoA + H+ + NADH ⇌ (S)-3-Hydroxyoctanoyl-CoA + NAD+ in the cytosol. 3-hydroxyacyl-CoA dehydrogenase (3-oxooctanoyl-CoA) (EC 1.1.1.35, 1.1.1.211), encoded by fadB [ECOLIN_RS25970] or fadJ [ECOLIN_RS13550].
- (S)-3-Hydroxyoctanoyl-CoA + NAD+ → 3-Oxooctanoyl-CoA + H+ + NADH in the cytosol. 3-hydroxyacyl-CoA dehydrogenase (3-oxooctanoyl-CoA) (EC 1.1.1.35, 1.1.1.211), encoded by fadJ [ECOLIN_RS13550] or fadB [ECOLIN_RS25970].
- Acetoacetyl-CoA + H+ + NADH ⇌ (S)-3-Hydroxybutanoyl-CoA + NAD+ in the cytosol. 3-hydroxyacyl-CoA dehydrogenase (acetoacetyl-CoA) (EC 1.1.1.35), encoded by fadB [ECOLIN_RS25970] or fadJ [ECOLIN_RS13550].
- (S)-3-Hydroxybutanoyl-CoA + NAD+ → Acetoacetyl-CoA + H+ + NADH in the cytosol. 3-hydroxyacyl-CoA dehydrogenase (acetoacetyl-CoA) (EC 1.1.1.35), encoded by fadB [ECOLIN_RS25970] or fadJ [ECOLIN_RS13550].
- 2 Acetyl-CoA ⇌ Acetoacetyl-CoA + CoA in the cytosol. Acetyl-CoA C-acetyltransferase (EC 2.3.1.9), encoded by atoB [ECOLIN_RS12985] or fadI [ECOLIN_RS13555] or fadA [ECOLIN_RS22165].
- 3-Oxooctadecanoyl-CoA + H+ + NADH ⇌ (S)-3-Hydroxyoctadecanoyl-CoA + NAD+ in the cytosol. 3-hydroxyacyl-CoA dehydrogenase (3-oxooctadecanoyl-CoA), peroxisomal (EC 1.1.1.35), encoded by fadB [ECOLIN_RS25970] or fadJ [ECOLIN_RS13550].
- (S)-3-Hydroxyoctadecanoyl-CoA + NAD+ → 3-Oxooctadecanoyl-CoA + H+ + NADH in the cytosol. 3-hydroxyacyl-CoA dehydrogenase (3-oxooctadecanoyl-CoA) (EC 1.1.1.35), encoded by fadB [ECOLIN_RS25970] or fadJ [ECOLIN_RS13550].
- 3-Oxooctadecanoyl-CoA + CoA ⇌ Acetyl-CoA + Palmitoyl-CoA (n-C16:0CoA) in the cytosol. Acetyl-CoA acyltransferase (hexadecanoyl-CoA), (r), encoded by fadI [ECOLIN_RS13555] or fadA [ECOLIN_RS22165].
- Oxalate + Acetyl-CoA ⇌ Acetate + Oxalyl-CoA in the cytosol. Acetyl-CoA:oxalate CoA-transferase, encoded by yfdE [ECOLIN_RS13645].

Subsystem: Membrane Lipid Metabolism